One subsystem of Lactobacillus plantarum strain LPL-1 (Tjmoutinho/Lactobacillus), a genome-scale metabolic model of Lactiplantibacillus plantarum: 21 reactions and 17 genes.
The model file names no subsystems; reactions are grouped by the subsystem or pathway that their identifiers have in BiGG, VMH, KEGG or MetaCyc, so a group may be only a fragment of its pathway.

reaction | equation | compartment | EC | gene rule | PMID
Creatinine iminohydrolase | H2O + H+ + Creatinine <=> NH3 + N-Methylhydantoin | cytosol | 3.5.4.1, 3.5.4.21 | 1590_._482_._peg_._1832 | -
1-Pyrroline-4-hydroxy-2-carboxylate aminohydrolase (decyclizing) | NH3 + 2,5-Dioxopentanoate => H2O + H+ + 1-Pyrroline-4-hydroxy-2-carboxylate | cytosol | 3.5.4.22 | 1590_._482_._peg_._1834 | -
gamma-glutamyl-gamma aminobutyric acid dehydrogenase | H2O + NADP + gamma-glutamyl-gamma-butyraldehyde => NADPH + 2 H+ + gamma-Glutamyl-GABA | cytosol | 1.2.1.- | 1590_._482_._peg_._866 | -
N2-Acetyl-L-ornithine:2-oxoglutarate aminotransferase | 2-Oxoglutarate + N-Acetylornithine <=> L-Glutamate + 2-Acetamido-5-oxopentanoate | cytosol | 2.6.1.11 | 1590_._482_._peg_._2660 | -
ATP:L-glutamate 5-phosphotransferase | ATP + L-Glutamate <=> ADP + L-Glutamyl 5-phosphate | cytosol | 2.7.2.11 | 1590_._482_._peg_._3097 | -
L-glutamate-5-semialdehyde:NADP+ 5-oxidoreductase (phosphorylating) | NADPH + H+ + L-Glutamyl 5-phosphate => NADP + Phosphate + L-Glutamate5-semialdehyde | cytosol | 1.2.1.41 | 1590_._482_._peg_._3096 | -
L-glutamate 5-semialdehyde dehydratase (spontaneous) | L-Glutamate5-semialdehyde => H2O + H+ + 1-Pyrroline-5-carboxylate | cytosol | - | - | -
L-Proline:NADP+ 5-oxidoreductase | NADP + L-Proline <=> NADPH + 2 H+ + 1-Pyrroline-5-carboxylate | cytosol | 1.5.1.2 | 1590_._482_._peg_._2631 | -
L-Proline:NAD+ 5-oxidoreductase | NAD + L-Proline <=> NADH + 2 H+ + 1-Pyrroline-5-carboxylate | cytosol | 1.5.1.2 | 1590_._482_._peg_._2631 | -
Acetyl-CoA:L-glutamate N-acetyltransferase | Acetyl-CoA + L-Glutamate => CoA + H+ + N-Acetyl-L-glutamate | cytosol | 2.3.1.1 | 1590_._482_._peg_._2662 | -
N2-Acetyl-L-ornithine:L-glutamate N-acetyltransferase | L-Glutamate + N-Acetylornithine <=> Ornithine + N-Acetyl-L-glutamate | cytosol | 2.3.1.35 | 1590_._482_._peg_._2662 | -
L-ornithine carboxy-lyase (putrescine-forming) | Ornithine + H+ => CO2 + Putrescine | cytosol | 4.1.1.17 | 1590_._482_._peg_._1582 | -
L-Arginine:4-aminobutanoate amidinotransferase | L-Arginine + GABA <=> Ornithine + 4-Guanidinobutanoate | cytosol | 2.1.4.1 | 1590_._482_._peg_._36 | -
Carbamoyl-phosphate:L-ornithine carbamoyltransferase | Ornithine + Carbamoylphosphate => Phosphate + H+ + Citrulline | cytosol | 2.1.3.3 | 1590_._482_._peg_._2659 | -
ATP:N-acetyl-L-glutamate 5-phosphotransferase | ATP + N-Acetyl-L-glutamate <=> ADP + n-acetylglutamyl-phosphate | cytosol | 2.7.2.8 | 1590_._482_._peg_._2661 or 1590_._482_._peg_._2661 | -
N-acetyl-L-glutamate-5-semialdehyde:NADP+ 5-oxidoreductase (phosphrylating) | NADPH + H+ + n-acetylglutamyl-phosphate => NADP + Phosphate + 2-Acetamido-5-oxopentanoate | cytosol | 1.2.1.38 | 1590_._482_._peg_._2663 | -
4-Guanidinobutanamide amidohydrolase | H2O + 4-Guanidinobutanamide => NH3 + 4-Guanidinobutanoate | cytosol | 3.5.1.4 | 1590_._482_._peg_._2738 | -
carbamoyl-phosphate:N2-acetyl-L-ornithine carbamoyltransferase | Carbamoylphosphate + N-Acetylornithine => Phosphate + H+ + N-Acetyl-L-citrulline | cytosol | 2.1.3.9 | 1590_._482_._peg_._2152 or 1590_._482_._peg_._37 | -
4-Aminobutyraldehyde:NAD+ oxidoreductase | H2O + NADP + 4-Aminobutanal => NADPH + 2 H+ + GABA | cytosol | 1.2.1.3 | 1590_._482_._peg_._3071 | -
4-aminobutanal:NAD+ 1-oxidoreductase | H2O + NAD + 4-Aminobutanal => NADH + 2 H+ + GABA | cytosol | 1.2.1.-, 1.2.1.19, 1.2.1.3 | 1590_._482_._peg_._3071 or 1590_._482_._peg_._866 | -
rxn05126 | H2O + NAD + gamma-glutamyl-gamma-butyraldehyde => NADH + 2 H+ + gamma-Glutamyl-GABA | cytosol | 1.2.1.- | 1590_._482_._peg_._866 | -

Genes: 1590_._482_._peg_._3097, 1590_._482_._peg_._2662, 1590_._482_._peg_._1832, 1590_._482_._peg_._1582, 1590_._482_._peg_._1834, 1590_._482_._peg_._866, 1590_._482_._peg_._2660, 1590_._482_._peg_._2738, 1590_._482_._peg_._2661, 1590_._482_._peg_._2631, 1590_._482_._peg_._2152, 1590_._482_._peg_._37, 1590_._482_._peg_._36, 1590_._482_._peg_._3071, 1590_._482_._peg_._3096, 1590_._482_._peg_._2663, 1590_._482_._peg_._2659

Subsystem: Arginine and proline metabolism